One subsystem of 39488.252 (emmamglass/ProbioticsAndWomensHealth), a genome-scale metabolic model of Anaerobutyricum hallii: 4 reactions and 1 gene.
The model file names no subsystems; reactions are grouped by the subsystem or pathway that their identifiers have in BiGG, VMH, KEGG or MetaCyc, so a group may be only a fragment of its pathway.
Identifiers like liv:LIV_2050 are KEGG genes, often of other species, which seem to stand in for this genome's matching genes.

reaction | equation | compartment | EC | gene rule | PMID
Glycochenodeoxycholate amidohydrolase | Glycochenodeoxycholate + H2O <=> Chenodiol + Glycine | cytosol | 3.5.1.24 | liv:LIV_2050 | -
Glycocholate amidohydrolase | Glycocholate + H2O <=> Cholate + Glycine | cytosol | 3.5.1.24 | liv:LIV_2050 | -
Taurocholate amidohydrolase | Taurocholate + H2O <=> Taurine + Cholate | cytosol | 3.5.1.24 | liv:LIV_2050 | -
chenodeoxycholoyltaurine amidohydrolase | Taurochenodeoxycholate + H2O <=> Taurine + Chenodiol | cytosol | 3.5.1.24, 3.5.1.74 | liv:LIV_2050 | -

Subsystem: Primary bile acid biosynthesis